2026097.4 (emmamglass/Gardnerella_Pangenome): Drug metabolism - cytochrome P450
Organism: Bifidobacteriaceae bacterium VN002
3 reactions and 1 gene.
The model file names no subsystems; reactions are grouped by the subsystem or pathway that their identifiers have in BiGG, VMH, KEGG or MetaCyc, so a group may be only a fragment of its pathway.
Identifiers like gvg:HMPREF0421_20841 are KEGG genes, often of other species, which seem to stand in for this genome's matching genes.

1. 2-phenyl-1,3-propanediol monocarbamate:NAD+ oxidoreductase, EC 1.1.1.1
   2-Phenyl-1,3-propanediol monocarbamate + NAD ⇌ 3-Carbamoyl-2-phenylpropionaldehyde + NADH + H+  (cytosol)
   Genes: gvg:HMPREF0421_20841

2. 4-hydroxy-5-phenyltetrahydro-1,3-oxazin-2-one:NAD+ oxidoreductase, EC 1.1.1.1
   4-Hydroxy-5-phenyltetrahydro-1,3-oxazin-2-one + NAD → 5-Phenyl-1,3-oxazinane-2,4-dione + NADH + H+  (cytosol)
   Genes: gvg:HMPREF0421_20841

3. alcophosphamide:NAD+ oxidoreductase, EC 1.1.1.1
   Aldophosphamide + NADH + H+ ⇌ Alcophosphamide + NAD  (cytosol)
   Genes: gvg:HMPREF0421_20841